MetaCyc:D-galactose degradation I (Leloir pathway) in an organism or community that the file does not name
Subsystem of Model Exported from COBRA Toolbox (emilpaulitz/PCM), a genome-scale metabolic model of an organism or community that the file does not name. It holds 5 reactions and 6 genes.

1. Phosphoglucomutase (PGM_h), EC 5.4.2.2
   beta-D-glucose 6-phosphate ⇌ Glucose 1-phosphate  (chloroplast)
   Genes: LOC110908878 or lcl_NC_035436.2_prot_XP_022009565.1_2359 or lcl_NC_035448.2_prot_XP_035840972.1_4807 or lcl_NC_035449.2_prot_XP_022025756.1_4301

2. alpha-D-glucose 1,6-phosphomutase (R08639), EC 5.4.2.2
   2 H+, proton + Glucose 1-phosphate ⇌ D-Glucose 6-phosphate  (chloroplast)
   Genes: LOC110908878 or lcl_NC_035436.2_prot_XP_022009565.1_2359

3. UDP-glucose:alpha-D-galactose-1-phosphate uridylyltransferase (R00955), EC 2.7.7.12
   UDP-Glucose + alpha-D-Galactose 1-phosphate ⇌ UDP-alpha-D-galactose + 2 H+, proton + Glucose 1-phosphate  (chloroplast)
   Note: Evidence and GPR from Uniprot or BRENDA

4. UDPG epimerase (UGE_h), EC 5.1.3.2
   UDP-Glucose ⇌ UDP-alpha-D-galactose  (chloroplast)

5. ATP:alpha-D-galactose 1-phosphotransferase (R01092), EC 2.7.1.6
   Adenosine 5-triphosphate + H+, proton + alpha-D-Galactose ⇌ Adenosine 5-diphosphate + alpha-D-Galactose 1-phosphate  (chloroplast)
   Genes: Potri.008G102800 or Potri.010G148100
   Note: Evidence and GPR from Uniprot or BRENDA

Genes: LOC110908878, lcl_NC_035436.2_prot_XP_022009565.1_2359, lcl_NC_035448.2_prot_XP_035840972.1_4807, lcl_NC_035449.2_prot_XP_022025756.1_4301, Potri.008G102800, Potri.010G148100